KBase model GCF_000020685.1: Valine, leucine and isoleucine degradation
Organism: Deinococcus deserti VCD115
22 reactions and 20 genes.
The model file names no subsystems; reactions are grouped by the subsystem or pathway that their identifiers have in BiGG, VMH, KEGG or MetaCyc, so a group may be only a fragment of its pathway.

1. (2S,3S)-3-hydroxy-2-methylbutanoyl-CoA:NAD+ oxidoreductase (rxn02933_c0), EC 1.1.1.178, 1.1.1.35
   NAD + 2-methyl-3-hydroxy-butyryl-CoA <-> NADH + H+ + 2-Methylacetoacetyl-CoA  (cytosol)
   Genes: DEIDE_RS05530 and DEIDE_RS09905
   KEGG R04203

2. acetyl-CoA:propanoyl-CoA 2-C-acetyltransferase (rxn00676_c0), EC 2.3.1.16, 2.3.1.9
   Acetyl-CoA + Propionyl-CoA <-> CoA + 2-Methylacetoacetyl-CoA  (cytosol)
   Genes: DEIDE_RS05540 and DEIDE_RS09590 and DEIDE_RS02040 and DEIDE_RS09895
   KEGG R00927

3. 2-methylpropanoyl-CoA:enzyme N6-(dihydrolipoyl)lysine S-(2-methylpropanoyl)transferase (rxn01925_c0), EC 2.3.1.168
   Dihydrolipoamide + Isobutyryl-CoA <-> CoA + S-(2-Methylpropionyl)-dihydrolipoamide  (cytosol)
   Genes: DEIDE_RS13400
   KEGG R02662

4. rxn07431 (rxn07431_c0), EC 1.2.4.4
   Lipoamide + 2-Methyl-1-hydroxypropyl-TPP <-> TPP + S-(2-Methylpropionyl)-dihydrolipoamide  (cytosol)
   Genes: DEIDE_RS13385 and DEIDE_RS13390
   KEGG R07600

5. rxn07434 (rxn07434_c0), EC 1.2.4.4
   TPP + H+ + 3MOP -> CO2 + 2-Methyl-1-hydroxybutyl-TPP  (cytosol)
   Genes: DEIDE_RS13385 and DEIDE_RS13390
   KEGG R07603

6. rxn07435 (rxn07435_c0), EC 1.2.4.4
   Lipoamide + 2-Methyl-1-hydroxybutyl-TPP <-> TPP + S-(2-Methylbutanoyl)-dihydrolipoamide-E  (cytosol)
   Genes: DEIDE_RS13385 and DEIDE_RS13390
   KEGG R07604

7. rxn07433 (rxn07433_c0), EC 1.2.4.4
   Lipoamide + 3-Methyl-1-hydroxybutyl-TPP <-> TPP + S-(3-Methylbutanoyl)-dihydrolipoamide-E  (cytosol)
   Genes: DEIDE_RS13385 and DEIDE_RS13390
   KEGG R07602

8. rxn07430 (rxn07430_c0), EC 1.2.4.4
   TPP + H+ + 3-Methyl-2-oxobutanoate -> CO2 + 2-Methyl-1-hydroxypropyl-TPP  (cytosol)
   Genes: DEIDE_RS13385 and DEIDE_RS13390
   KEGG R07599

9. rxn07432 (rxn07432_c0), EC 1.2.4.4
   TPP + H+ + 4MOP -> CO2 + 3-Methyl-1-hydroxybutyl-TPP  (cytosol)
   Genes: DEIDE_RS13385 and DEIDE_RS13390
   KEGG R07601

10. 3-methylbutanoyl-CoA:enzyme N6-(dihydrolipoyl)lysine S-(3-methylbutanoyl)transferase (rxn06586_c0), EC 2.3.1.168
   Dihydrolipoamide + Isovaleryl-CoA <-> CoA + S-(3-Methylbutanoyl)-dihydrolipoamide-E  (cytosol)
   Genes: DEIDE_RS13400
   KEGG R04097

11. (S)-2-methylbutanoyl-CoA:enzyme N6-(dihydrolipoyl)lysine S-(2-methylbutanoyl)transferase (rxn06335_c0), EC 2.3.1.168
   Dihydrolipoamide + 2-Methylbutyryl-CoA <-> CoA + S-(2-Methylbutanoyl)-dihydrolipoamide-E  (cytosol)
   Genes: DEIDE_RS13400
   KEGG R03174

12. L-Isoleucine:2-oxoglutarate aminotransferase (rxn01575_c0), EC 2.6.1.42
   2-Oxoglutarate + L-Isoleucine <-> L-Glutamate + 3MOP  (cytosol)
   Genes: DEIDE_RS05290
   KEGG R02199

13. L-Valine:2-oxoglutarate aminotransferase (rxn00903_c0), EC 2.6.1.42, 2.6.1.6
   2-Oxoglutarate + L-Valine <-> L-Glutamate + 3-Methyl-2-oxobutanoate  (cytosol)
   Genes: DEIDE_RS05290
   KEGG R01214

14. L-Leucine:2-oxoglutarate aminotransferase (rxn00806_c0), EC 2.6.1.42, 2.6.1.6, 2.6.1.67
   2-Oxoglutarate + L-Leucine <-> L-Glutamate + 4MOP  (cytosol)
   Genes: DEIDE_RS05290
   KEGG R01090

15. L-leucine:NAD+ oxidoreductase(deaminating) (rxn00804_c0), EC 1.4.1.9
   H2O + NAD + L-Leucine <-> NADH + NH3 + H+ + 4MOP  (cytosol)
   Genes: DEIDE_RS00210
   KEGG R01088

16. L-Valine:NAD+ oxidoreductase(deaminating) (rxn01045_c0), EC 1.4.1.-, 1.4.1.23, 1.4.1.9
   H2O + NAD + L-Valine <-> NADH + NH3 + H+ + 3-Methyl-2-oxobutanoate  (cytosol)
   Genes: DEIDE_RS00210
   KEGG R01434

17. (S)-3-Hydroxyisobutyryl-CoA hydro-lyase (rxn02949_c0), EC 4.2.1.17
   H2O + Methacrylyl-CoA <-> (S)-3-Hydroxyisobutyryl-CoA  (cytosol)
   Genes: DEIDE_RS02435 and DEIDE_RS05530 and DEIDE_RS01080 and DEIDE_RS11605
   KEGG R04224

18. (2S,3S)-3-Hydroxy-2-methylbutanoyl-CoA hydro-liase (rxn02934_c0), EC 4.2.1.17
   2-methyl-3-hydroxy-butyryl-CoA <-> H2O + Tiglyl-CoA  (cytosol)
   Genes: (DEIDE_RS02435 and DEIDE_RS05530 and DEIDE_RS01080 and DEIDE_RS11605) or DEIDE_RS09905
   KEGG R04204

19. Methylmalonyl-CoA epimerase (rxn01996_c0), EC 5.1.99.1
   L-methylmalonyl-CoA <-> D-methylmalonyl-CoA  (cytosol)
   Genes: DEIDE_RS09405
   KEGG R02765

20. 3-Methylbutanoyl-CoA:(acceptor) 2,3-oxidoreductase (rxn02866_c0), EC 1.3.8.4, 1.3.99.10, 1.3.99.3
   FADH2 + Dimethylacryloyl-CoA -> FAD + H+ + Isovaleryl-CoA  (cytosol)
   Genes: DEIDE_RS15855
   KEGG R04095

21. (R)-Methylmalonyl-CoA CoA-carbonylmutase (rxn00602_c0), EC 5.4.99.2
   L-methylmalonyl-CoA <-> Succinyl-CoA  (cytosol)
   Genes: DEIDE_RS09045 and DEIDE_RS04680 and DEIDE_RS06555
   KEGG R00833

22. 3-Methylcrotonoyl-CoA:carbon-dioxide ligase (ADP-forming) (rxn02889_c0), EC 6.4.1.4
   ATP + H2CO3 + Dimethylacryloyl-CoA <-> ADP + Phosphate + H+ + 3-Methylglutaconyl-CoA  (cytosol)
   Genes: DEIDE_RS08595
   KEGG R04138